ethylene biosynthesis I (plants) in an organism or community that the file does not name
Subsystem of filtered-Reactions.tbl (DriesClose/Validation-PaRMMoSaHN), a genome-scale metabolic model of an organism or community that the file does not name. It holds 3 reactions and 2 genes.

reaction | equation | compartment | EC | gene rule | PMID
rxn00126_c0: ATP:L-methionine S-adenosyltransferase | H2O + ATP + L-Methionine -> PPi + Phosphate + H+ + S-Adenosyl-L-methionine | cytosol | 2.5.1.6, 2.4.2.13 | KDHFCO_11180 | -
rxn00128_c0: S-adenosyl-L-methionine methylthioadenosine-lyase (1-aminocyclopropane-1-carboxylate-forming) | S-Adenosyl-L-methionine <-> H+ + 5-Methylthioadenosine + 1-Aminocyclopropane-1-carboxylate | cytosol | 4.4.1.14 | KDHFCO_00365 | -
rxn03264_c0: ATP:L-selenomethione S-adenosyltransferase | H2O + ATP + Selenomethionine -> PPi + Phosphate + H+ + Se-Adenosylselenomethionine | cytosol | 2.5.1.6, 2.4.2.13 | KDHFCO_11180 | -